AGORA2 Enterococcus faecalis 7330245 2: Starch and sucrose metabolism
Organism: Enterococcus faecalis 7330245 2
10 reactions and 13 genes.

1. 1,4-beta-D-Glucan glucohydrolase (BGLA), EC 3.2.1.21
   cellobiose + H2O -> 2 D-glucose  (cytosol)
   Genes: Q9U_RS08725 or Q9U_RS10020 or Q9U_RS09995 or Q9U_RS11525

2. beta-glucosidase (methyl-alpha-D-glucoside) (MADGBG), EC 3.2.1.21
   H2O + alpha-Methyl-D-glucoside <-> D-glucose + methanol  (cytosol)
   Genes: Q9U_RS10020 or Q9U_RS09995 or Q9U_RS11525 or Q9U_RS08725

3. beta-glucosidase (MBDGBG), EC 3.2.1.21
   H2O + beta-Methylglucoside <-> D-glucose + methanol  (cytosol)
   Genes: Q9U_RS11525 or Q9U_RS09995 or Q9U_RS10020 or Q9U_RS08725

4. Maltose phosphorylase (MLTP4), EC 2.4.1.8
   Maltose + phosphate <-> beta D-Glucose 1-phosphate + D-glucose  (cytosol)
   Genes: Q9U_RS07700 and unknown gene

5. alpha,alpha-Trehalose:orthophosphate beta-D-glucosyltransferase (TREGLUDR2), EC 2.4.1.64
   phosphate + Trehalose <-> beta D-Glucose 1-phosphate + D-glucose  (cytosol)
   Genes: unknown gene and Q9U_RS07700

6. beta-fructofuranosidase (FFSD), EC 3.2.1.26
   H2O + Sucrose 6-phosphate -> D-Fructose + D-Glucose 6-phosphate  (cytosol)

7. trehalose 6-phosphate:phosphate b-D-glucosyltransferase (TRE6PPGT), EC 2.4.1.216
   phosphate + alpha,alpha-Trehalose 6-phosphate <-> D-Glucose 1-phosphate + D-Glucose 6-phosphate  (cytosol)
   Genes: Q9U_RS17720

8. Alpha-Glucosidase (MALT), EC 3.2.1.20
   H2O + Maltose -> 2 D-glucose  (cytosol)
   Genes: Q9U_RS10620 or Q9U_RS12630

9. maltose-6-phosphate hydrolase (MALT6PH), EC 3.2.1.122
   H2O + Maltose 6-phosphate -> D-Glucose 6-phosphate + D-glucose  (cytosol)
   Genes: Q9U_RS19585

10. maltose O-acetyltransferase (MALTATr), EC 2.3.1.79
   Acetyl-CoA + Maltose <-> Acetyl-maltose + CoA  (cytosol)
   Genes: Q9U_RS16695 or Q9U_RS09135 or Q9U_RS16760 or Q9U_RS04895